Pathway: Mycolic acid biosynthesis - Paenibacillus sp. URB8-2
KEGG pathway paub00074
Organism: Paenibacillus sp. URB8-2 (Prokaryotes > Bacteria > Bacilli > Paenibacillus)
Genes are placed on KEGG's reference pathway by orthology. The organism may not use every step.
Only part of this genome's gene assignments is listed here.
Class: Metabolism > Lipid metabolism

[Reactions]
* Malonyl-CoA + Acyl-carrier protein => Malonyl-[acyl-carrier protein]. Malonyl-CoA + Acyl-carrier protein <=> CoA + Malonyl-[acyl-carrier protein] (R01626, EC 2.3.1.39). Catalysed by [acyl-carrier-protein] S-malonyltransferase: fabD (PUR_26030).
* Apo-[acyl-carrier protein] => Acyl-carrier protein. CoA + Apo-[acyl-carrier protein] <=> Adenosine 3',5'-bisphosphate + Acyl-carrier protein (R01625, EC 2.7.8.7). Catalysed by holo-[acyl-carrier protein] synthase: acpS (PUR_06440).
